akk_GCF_018847135.1 (Zhangjyfree/fast-mic-manuscript): L-arginine degradation IV (arginine decarboxylase/agmatine deiminase pathway)
Organism: an organism or community that the file does not name
3 reactions and 3 genes.

1. L-arginine carboxy-lyase (agmatine-forming) (rxn00405_c0), EC 4.1.1.19
   H+ + L-Arginine -> CO2 + Agmatine  (cytosol)
   Genes: NZ_CP072025_1_1839

2. Agmatine iminohydrolase (rxn01029_c0), EC 3.5.3.12
   H2O + Agmatine -> NH3 + N-Carbamoylputrescine  (cytosol)
   Genes: NZ_CP072025_1_143

3. N-Carbamoylputrescine amidohydrolase (rxn00853_c0), EC 3.5.1.53
   H2O + 2 H+ + N-Carbamoylputrescine -> CO2 + NH3 + Putrescine  (cytosol)
   Genes: NZ_CP072025_1_143 or NZ_CP072025_1_2512

Genes: NZ_CP072025_1_1839, NZ_CP072025_1_143, NZ_CP072025_1_2512